Biosynthesis of nucleotide sugars - Sphingobacterium thalpophilum
KEGG pathway stha01250
Organism: Sphingobacterium thalpophilum (Prokaryotes > Bacteria > Bacteroidota > Sphingobacterium)
The steps and any description are KEGG's general ones. This genome's genes are matched to them by orthology.
Class: Pathway map

## CMP-KDO biosynthesis, ribulose-5P => CMP-KDO (module M00063, complete in this genome)
1. D-Ribulose 5-phosphate => D-Arabinose 5-phosphate. D-Arabinose 5-phosphate <=> D-Ribulose 5-phosphate (R01530, EC 5.3.1.13). Catalysed by arabinose-5-phosphate isomerase: kdsD (NCTC11429_04718).
2. D-Arabinose 5-phosphate => 3-Deoxy-D-manno-octulosonate 8-phosphate. 3-Deoxy-D-manno-octulosonate 8-phosphate + Orthophosphate <=> Phosphoenolpyruvate + D-Arabinose 5-phosphate + H2O (R03254, EC 2.5.1.55). Catalysed by 2-dehydro-3-deoxyphosphooctonate aldolase (KDO 8-P synthase): kdsA (NCTC11429_04716).
3. 3-Deoxy-D-manno-octulosonate 8-phosphate => 3-Deoxy-D-manno-octulosonate. 3-Deoxy-D-manno-octulosonate 8-phosphate + H2O <=> 3-Deoxy-D-manno-octulosonate + Orthophosphate (R03350, EC 3.1.3.45). Catalysed by 3-deoxy-D-manno-octulosonate 8-phosphate phosphatase (KDO 8-P phosphatase): kdsC (NCTC11429_00768).
4. 3-Deoxy-D-manno-octulosonate => CMP-3-deoxy-D-manno-octulosonate. CTP + 3-Deoxy-D-manno-octulosonate <=> Diphosphate + CMP-3-deoxy-D-manno-octulosonate (R03351, EC 2.7.7.38). Catalysed by 3-deoxy-manno-octulosonate cytidylyltransferase (CMP-KDO synthetase): kpsU (NCTC11429_04694).

## dTDP-L-Rha biosynthesis, Glc-1P => dTDP-L-Rha (module M00793, complete in this genome)
1. D-Glucose 1-phosphate => dTDP-glucose. dTTP + D-Glucose 1-phosphate <=> Diphosphate + dTDP-glucose (R02328, EC 2.7.7.24). Catalysed by glucose-1-phosphate thymidylyltransferase: rmlA1_1 (NCTC11429_01268), rmlA1_2 (NCTC11429_01417).
2. dTDP-glucose => dTDP-4-oxo-6-deoxy-D-glucose. dTDP-glucose <=> dTDP-4-oxo-6-deoxy-D-glucose + H2O (R06513, EC 4.2.1.46). Catalysed by dTDP-glucose 4,6-dehydratase: arnA (NCTC11429_01160), rfbB_1 (NCTC11429_01271), rfbB_2 (NCTC11429_01420).
3. dTDP-4-oxo-6-deoxy-D-glucose <=> dTDP-4-dehydro-beta-L-rhamnose (R06514, EC 5.1.3.13). Catalysed by dTDP-4-dehydrorhamnose 3,5-epimerase: rfbC_1 (NCTC11429_01270), rfbC_2 (NCTC11429_01419).
4. dTDP-4-dehydro-beta-L-rhamnose => dTDP-L-rhamnose. dTDP-L-rhamnose + NADP+ <=> dTDP-4-dehydro-beta-L-rhamnose + NADPH + H+ (R02777, EC 1.1.1.133). Catalysed by dTDP-4-dehydrorhamnose reductase: rmlD (NCTC11429_00733), rfbD_1 (NCTC11429_01269), rfbD_2 (NCTC11429_01418).

## GDP-Man biosynthesis, Fru-6P => GDP-Man (module M01000, complete in this genome)
1. D-Fructose 6-phosphate <=> D-Mannose 6-phosphate. D-Mannose 6-phosphate <=> D-Fructose 6-phosphate (R00772, EC 5.3.1.8). Catalysed by mannose-6-phosphate isomerase: algA_2 (NCTC11429_02361).
2. D-Mannose 6-phosphate <=> D-Mannose 1-phosphate (R01818, EC 5.4.2.8). Catalysed by phosphomannomutase: algC (NCTC11429_00360).
3. D-Mannose 1-phosphate => GDP-mannose. GTP + D-Mannose 1-phosphate <=> Diphosphate + GDP-mannose (R00885, EC 2.7.7.13). Catalysed by mannose-1-phosphate guanylyltransferase: algA_1 (NCTC11429_01427).

## UDP-Gal biosynthesis, Gal => UDP-Gal (module M00554, complete in this genome)
1. alpha-D-Galactose => alpha-D-Galactose 1-phosphate. ATP + alpha-D-Galactose <=> ADP + alpha-D-Galactose 1-phosphate (R01092, EC 2.7.1.6). Catalysed by galactokinase: galK (NCTC11429_01840).
2. alpha-D-Galactose 1-phosphate => UDP-alpha-D-galactose. UDP-glucose + alpha-D-Galactose 1-phosphate <=> D-Glucose 1-phosphate + UDP-alpha-D-galactose (R00955, EC 2.7.7.12). Catalysed by UDPglucose--hexose-1-phosphate uridylyltransferase: galT (NCTC11429_01839).

## GDP-L-Fuc biosynthesis, GDP-Man => GDP-L-Fuc (module M01016, complete in this genome)
1. GDP-mannose => GDP-4-dehydro-6-deoxy-D-mannose. GDP-mannose <=> GDP-4-dehydro-6-deoxy-D-mannose + H2O (R00888, EC 4.2.1.47). Catalysed by GDPmannose 4,6-dehydratase: gmd (NCTC11429_00995).
2. GDP-4-dehydro-6-deoxy-D-mannose => GDP-L-fucose. GDP-L-fucose + NADP+ <=> GDP-4-dehydro-6-deoxy-D-mannose + NADPH + H+ (R05692, EC 1.1.1.271). Catalysed by GDP-L-fucose synthase: fcl (NCTC11429_01816).

## UDP-GlcA/GalA biosynthesis, UDP-Glc => UDP-GlcA => UDP-GalA (module M00999, complete in this genome)
1. UDP-glucose => UDP-glucuronate. UDP-glucose + H2O + 2 NAD+ <=> UDP-glucuronate + 2 NADH + 2 H+ (R00286, EC 1.1.1.22). Catalysed by UDPglucose 6-dehydrogenase: tuaD_1 (NCTC11429_01423), tuaD_3 (NCTC11429_01851).
2. UDP-glucuronate <=> UDP-D-galacturonate (R01385, EC 5.1.3.6). Catalysed by UDP-glucuronate 4-epimerase: galE_2 (NCTC11429_01421).

## UDP-MurNAc biosynthesis, Fru-6P => UDP-MurNAc (module M00995, partly present)
1. D-Fructose 6-phosphate => D-Glucosamine 6-phosphate. L-Glutamine + D-Fructose 6-phosphate <=> L-Glutamate + D-Glucosamine 6-phosphate (R00768, EC 2.6.1.16). Catalysed by glutamine---fructose-6-phosphate transaminase (isomerizing): glmS (NCTC11429_04791).
2. D-Glucosamine 6-phosphate => alpha-D-Glucosamine 1-phosphate. Reaction R02060. No gene is listed for this step.
3. alpha-D-Glucosamine 1-phosphate => N-Acetyl-alpha-D-glucosamine 1-phosphate. Reaction R05332. No gene is listed for this step.
4. N-Acetyl-alpha-D-glucosamine 1-phosphate => UDP-N-acetyl-alpha-D-glucosamine. Reaction R00416. No gene is listed for this step.
5. UDP-N-acetyl-alpha-D-glucosamine => UDP-N-acetyl-3-(1-carboxyvinyl)-D-glucosamine. Phosphoenolpyruvate + UDP-N-acetyl-alpha-D-glucosamine <=> UDP-N-acetyl-3-(1-carboxyvinyl)-D-glucosamine + Orthophosphate (R00660, EC 2.5.1.7). Catalysed by UDP-N-acetylglucosamine 1-carboxyvinyltransferase: murA (NCTC11429_00533).
6. UDP-N-acetyl-3-(1-carboxyvinyl)-D-glucosamine => UDP-N-acetylmuramate. UDP-N-acetylmuramate + NAD+ <=> UDP-N-acetyl-3-(1-carboxyvinyl)-D-glucosamine + NADH + H+ (R03191, EC 1.3.1.98). Catalysed by UDP-N-acetylmuramate dehydrogenase: murB (NCTC11429_03167). Alternatively: UDP-N-acetylmuramate + NADP+ <=> UDP-N-acetyl-3-(1-carboxyvinyl)-D-glucosamine + NADPH + H+ (R03192, EC 1.3.1.98). Catalysed by UDP-N-acetylmuramate dehydrogenase: murB.

## ADP-LDmanHep biosynthesis, sedoheptulose-7P => ADP-LDmanHep (module M00064, partly present)
1. Sedoheptulose 7-phosphate => D-glycero-beta-D-manno-Heptose 7-phosphate. Reaction R05645. No gene is listed for this step.
2. D-glycero-beta-D-manno-Heptose 7-phosphate => D-glycero-beta-D-manno-Heptose 1,7-bisphosphate. ATP + D-glycero-beta-D-manno-Heptose 7-phosphate <=> ADP + D-glycero-beta-D-manno-Heptose 1,7-bisphosphate (R05646, EC 2.7.1.167). Catalysed by D-beta-D-heptose 7-phosphate kinase / D-beta-D-heptose 1-phosphate adenosyltransferase: hldE (NCTC11429_04546).
3. D-glycero-beta-D-manno-Heptose 1,7-bisphosphate => D-glycero-beta-D-manno-Heptose 1-phosphate. D-glycero-beta-D-manno-Heptose 1,7-bisphosphate + H2O <=> D-glycero-beta-D-manno-Heptose 1-phosphate + Orthophosphate (R05647, EC 3.1.3.82). Catalysed by D-glycero-D-manno-heptose 1,7-bisphosphate phosphatase: gmhB (NCTC11429_04545).
4. D-glycero-beta-D-manno-Heptose 1-phosphate => ADP-D-glycero-beta-D-manno-heptose. ATP + D-glycero-beta-D-manno-Heptose 1-phosphate <=> Diphosphate + ADP-D-glycero-beta-D-manno-heptose (R05644, EC 2.7.7.70). Catalysed by D-beta-D-heptose 7-phosphate kinase / D-beta-D-heptose 1-phosphate adenosyltransferase: hldE.
5. ADP-D-glycero-beta-D-manno-heptose => ADP-L-glycero-beta-D-manno-heptose. Reaction R05176. No gene is listed for this step.

## UDP-Glc biosynthesis, Glc => UDP-Glc (module M00549, partly present)
1. alpha-D-Glucose => alpha-D-Glucose 6-phosphate. ATP + alpha-D-Glucose <=> ADP + alpha-D-Glucose 6-phosphate (R01786, EC 2.7.1.2). Catalysed by glucokinase: glcK (NCTC11429_00266).
2. alpha-D-Glucose 6-phosphate => D-Glucose 1-phosphate. D-Glucose 1-phosphate <=> alpha-D-Glucose 6-phosphate (R00959, EC 5.4.2.2). Catalysed by phosphoglucomutase: pgcA (NCTC11429_01520).
3. D-Glucose 1-phosphate => UDP-glucose. Reaction R00289. No gene is listed for this step.

## UDP-GalNAcA biosynthesis, UDP-GlcNAc => UDP-GalNAcA (module M01036, partly present)
1. UDP-N-acetyl-alpha-D-glucosamine => UDP-N-acetyl-2-amino-2-deoxy-D-glucuronate. UDP-N-acetyl-alpha-D-glucosamine + 2 NAD+ + H2O <=> UDP-N-acetyl-2-amino-2-deoxy-D-glucuronate + 2 NADH + 2 H+ (R00421, EC 1.1.1.136). Catalysed by UDP-N-acetyl-D-glucosamine/UDP-N-acetyl-D-galactosamine dehydrogenase: tuaD_2 (NCTC11429_01470).
2. UDP-N-acetyl-2-amino-2-deoxy-D-glucuronate <=> UDP-N-acetyl-D-galactosaminuronic acid. Reaction R08706. No gene is listed for this step.
3. From the substrate of step 1: UDP-N-acetyl-alpha-D-glucosamine <=> UDP-N-acetyl-D-galactosamine. Reaction R00418. No gene is listed for this step.
4. UDP-N-acetyl-D-galactosamine => UDP-N-acetyl-D-galactosaminuronic acid. UDP-N-acetyl-D-galactosamine + 2 NAD+ + H2O <=> UDP-N-acetyl-D-galactosaminuronic acid + 2 NADH + 2 H+ (R06894, EC 1.1.1.-). Catalysed by UDP-N-acetyl-D-glucosamine/UDP-N-acetyl-D-galactosamine dehydrogenase: tuaD_2.

## Further reactions
D-glycero-alpha-D-manno-Heptose 1,7-bisphosphate => D-glycero-alpha-D-manno-Heptose 1-phosphate. D-glycero-alpha-D-manno-Heptose 1,7-bisphosphate + H2O <=> D-glycero-alpha-D-manno-Heptose 1-phosphate + Orthophosphate (R09771, EC 3.1.3.83). Catalysed by D-glycero-D-manno-heptose 1,7-bisphosphate phosphatase: gmhB.
1,6-Anhydro-N-acetyl-beta-muramate => N-Acetylmuramic acid 6-phosphate. ATP + 1,6-Anhydro-N-acetyl-beta-muramate + H2O <=> ADP + N-Acetylmuramic acid 6-phosphate (R12755, EC 2.7.1.170). Catalysed by anhydro-N-acetylmuramic acid kinase: anmK (NCTC11429_01597).
UDP-glucose <=> UDP-alpha-D-galactose (R00291, EC 5.1.3.2). Catalysed by UDP-glucose 4-epimerase: galE_1 (NCTC11429_01161).
D-Glucose 1-phosphate => ADP-glucose. ATP + D-Glucose 1-phosphate <=> Diphosphate + ADP-glucose (R00948, EC 2.7.7.27). Catalysed by glucose-1-phosphate adenylyltransferase: glgC (NCTC11429_03498).
alpha-D-Glucose 6-phosphate <=> D-Fructose 6-phosphate (R13199, EC 5.3.1.9). Catalysed by glucose-6-phosphate isomerase: pgi (NCTC11429_01467).
D-Fructose => D-Fructose 6-phosphate. ATP + D-Fructose <=> ADP + D-Fructose 6-phosphate (R00760, EC 2.7.1.4). Catalysed by fructokinase: ydjH_1 (NCTC11429_02983).

## Modules complete in this genome
CMP-KDO biosynthesis, ribulose-5P => CMP-KDO (M00063)
UDP-Gal biosynthesis, Gal => UDP-Gal (M00554)
dTDP-L-Rha biosynthesis, Glc-1P => dTDP-L-Rha (M00793)
GDP-L-Fuc biosynthesis, GDP-Man => GDP-L-Fuc (M01016)
UDP-GlcA/GalA biosynthesis, UDP-Glc => UDP-GlcA => UDP-GalA (M00999)
GDP-Man biosynthesis, Fru-6P => GDP-Man (M01000)
